Valine, leucine and isoleucine degradation in Gardnerella vaginalis
Subsystem of 2702.173 (emmamglass/ProbioticsAndWomensHealth), a genome-scale metabolic model of Gardnerella vaginalis. It holds 5 reactions and 3 genes.
The model file names no subsystems; reactions are grouped by the subsystem or pathway that their identifiers have in BiGG, VMH, KEGG or MetaCyc, so a group may be only a fragment of its pathway.
Identifiers like gva:HMPREF0424_1199 are KEGG genes, often of other species, which seem to stand in for this genome's matching genes.

1. Propionyl-Coa Carboxylase, EC 6.4.1.3
   ATP + Propionyl-CoA + H2CO3 → D-methylmalonyl-CoA + ADP + Phosphate + H+  (cytosol)
   Genes: gva:HMPREF0424_1199 or gvh:HMPREF9231_0304

2. Valine Transaminase, EC 2.6.1.42, 2.6.1.6
   2-Oxoglutarate + L-Valine ⇌ L-Glutamate + 3-Methyl-2-oxobutanoate  (cytosol)
   Genes: gva:HMPREF0424_0858

3. Isoleucine Transaminase, EC 2.6.1.42
   L-Isoleucine + 2-Oxoglutarate ⇌ 3MOP + L-Glutamate  (cytosol)
   Genes: gva:HMPREF0424_0858

4. BRANCHED-CHAINAMINOTRANSFERLEU-RXN, EC 2.6.1.42, 2.6.1.6, 2.6.1.67
   L-Leucine + 2-Oxoglutarate ⇌ 4MOP + L-Glutamate  (cytosol)
   Genes: gva:HMPREF0424_0858

5. Methylglutaconyl-Coa Hydratase, EC 4.2.1.18
   HMG-CoA ⇌ H2O + 3-Methylglutaconyl-CoA  (cytosol)